CS_bin_20_pep (JianfengLiu1/Biohydrogen_GEMs_iMeta): Nitrogen metabolism
Organism: an organism or community that the file does not name
5 reactions and 4 genes.
The model file names no subsystems; reactions are grouped by the subsystem or pathway that their identifiers have in BiGG, VMH, KEGG or MetaCyc, so a group may be only a fragment of its pathway.

- Agmatine + H2O → N-Carbamoylputrescine + Ammonium in the cytosol. Agmatine deaminase (EC 3.5.3.12), encoded by CS_bin_20_GM001190.
- N-Carbamoylputrescine + 2 H2O + H+ → Bicarbonate + Ammonium + Putrescine in the cytosol. N-carbamoylputrescine amidohydrolase, encoded by CS_bin_20_GM000759.
- ATP + CO2 + Ammonium ⇌ ADP + Carbamoyl phosphate + 2 H+ in the cytosol. Carbamate kinase (EC 2.7.2.2), encoded by CS_bin_20_GM000708.
- 5 H+ + 3 NADPH + Nitrite → 2 H2O + 3 NADP+ + Ammonium in the cytosol. Nitrite Reductase (NADPH) (EC 1.7.1.4), encoded by CS_bin_20_GM000613.
- 2 H+ [periplasm] + Nitrite [periplasm] + 3 Ubiquinol-8 [cytosol] → 2 H2O [periplasm] + Ammonium [periplasm] + 3 Ubiquinone-8 [cytosol]. Nitrite Reductase (Ubiquinole-8, periplasm), no gene assigned.

Genes: CS_bin_20_GM001190, CS_bin_20_GM000708, CS_bin_20_GM000759, CS_bin_20_GM000613